Vitamin B2 metabolism in Campylobacter jejuni subsp jejuni LMG 9081
Subsystem of AGORA2 Campylobacter jejuni subsp jejuni LMG 9081, a genome-scale metabolic model of Campylobacter jejuni subsp jejuni LMG 9081, version 2.01. It holds 11 reactions and 11 genes.

1. 3,4-Dihydroxy-2-butanone-4-phosphate synthase, EC 4.1.99.12
   D-ribulose 5-phosphate(2-) -> 3,4-dihydroxy-2-butanone 4-phosphate + Formate + H+  (cytosol)
   Genes: 889248.3.499_6.peg

2. riboflavin synthase, EC 2.5.1.9
   4-(1-D-Ribitylamino)-5-aminouracil + 3,4-dihydroxy-2-butanone 4-phosphate -> 6,7-Dimethyl-8-(1-D-ribityl)lumazine + 2 H2O + phosphate  (cytosol)
   Genes: 889248.3.730_8.peg

3. riboflavin synthase, EC 2.5.1.9
   2 6,7-Dimethyl-8-(1-D-ribityl)lumazine -> 4-(1-D-Ribitylamino)-5-aminouracil + Riboflavin  (cytosol)
   Genes: 889248.3.422_10.peg

4. Riboflavin Kinase, EC 2.7.1.26
   ATP + Riboflavin -> ADP + FMN + H+  (cytosol)
   Genes: 889248.3.36_17_19.peg

5. FMN Adenylyltransferase, EC 2.7.7.2
   ATP + FMN + H+ -> FAD + Diphosphate  (cytosol)
   Genes: 889248.3.36_17_19.peg

6. diaminohydroxyphosphoribosylaminopryrimidine deaminase (25drapp), EC 3.5.4.26
   2,5-Diamino-6-(ribosylamino)-4-(3H)-pyrimidinone 5-phosphate + H2O + H+ -> 5-Amino-6-(5-phosphoribosylamino)uracil + Ammonium  (cytosol)
   Genes: 889248.3."1378_2_5.peg or 889248.3.904_4".peg

7. 5-amino-6-(5-phosphoribosylamino)uracil reductase, EC 1.1.1.193
   5-Amino-6-(5-phosphoribosylamino)uracil + H+ + NADPH -> 5-Amino-6-(5-phosphoribitylamino)uracil + NADP+  (cytosol)
   Genes: 889248.3.1378_2_5.peg

8. pyrimidine phosphatase, EC 3.1.3.-
   5-Amino-6-(5-phosphoribitylamino)uracil + H2O -> 4-(1-D-Ribitylamino)-5-aminouracil + phosphate  (cytosol)

9. GTP cyclohydrolase II, EC 3.5.4.25
   GTP + 3 H2O -> 2,5-Diamino-6-hydroxy-4-(5-phosphoribosylamino)-pyrimidine + Formate + 2 H+ + Diphosphate  (cytosol)
   Genes: 889248.3."1100.peg or 889248.3.499_6".peg

10. diaminohydroxyphosphoribosylaminopyrimidine deaminase, EC 3.5.4.26
   2,5-Diamino-6-hydroxy-4-(5-phosphoribosylamino)-pyrimidine + H2O + H+ -> 5-Amino-6-(5-phosphoribosylamino)uracil + Ammonium  (cytosol)
   Genes: CJE139_RS01390 and CJE139_RS01390

11. GTP diphosphokinase, EC 2.7.6.5
   ATP + GTP -> AMP + Guanosine 3-diphosphate 5-triphosphate + H+  (cytosol)
   Genes: CJE139_RS06315